E. coli iJR904 (bioasp/meneco-pp), a genome-scale metabolic model of an organism or community that the file does not name: subsystems with one or two reactions
The model file names no subsystems; reactions are grouped by the subsystem or pathway that their identifiers have in BiGG, VMH, KEGG or MetaCyc, so a group may be only a fragment of its pathway.

- acon-T + S-Adenosyl-L-methionine => E-3-carboxy-2-pentenedioate 6-methyl ester + S-Adenosyl-L-homocysteine in the cytosol. Trans-aconitate methyltransferase (EC 2.1.1.144), no gene assigned.
Subsystem: Alternate Carbon

- S-Adenosyl-L-homocysteine + H2O <=> hcys-L + Adenosine in the cytosol. AHC, no gene assigned.
Subsystem: Methionine and cysteine metabolism

- Allantoate + H2O => Urea CH4N2O + (-)-Ureidoglycolate in the cytosol. ALLTAH, no gene assigned.
Subsystem: Purine catabolism

- Allantoin [extraorganism] + H+ [extraorganism] <=> H+ [cytosol] + Allantoin [cytosol]. Allantoin transport in via proton symport, no gene assigned.
Subsystem: Purine metabolism

- arg-L [extraorganism] + Ornithine [cytosol] <=> Ornithine [extraorganism] + arg-L [cytosol]. Arginine/ornithine antiporter, no gene assigned.
Subsystem: ARG transport

- ATP C10H12N5O13P3 + H2O => ADP C10H12N5O10P2 + H+ + Phosphate in the cytosol. ATP maintenance requirement (EC 3.6.1.15, 3.6.1.3, 3.6.1.5), no gene assigned.
Subsystem: Biomass and maintenance functions

- Betaine aldehyde + H2O + NAD+ => 2 H+ + Glycine betaine + NADH in the cytosol. Betaine-aldehyde dehydrogenase (EC 1.2.1.8), no gene assigned.
Subsystem: Glycine, serine and threonine metabolism

- Betaine aldehyde + H2O + NADP+ => 2 H+ + NADPH + Glycine betaine in the cytosol. Betaine-aldehyde dehydrogenase (EC 1.2.1.8), no gene assigned.
Subsystem: Alternate Carbon and Nitrogen source, Amines and Polyamines Metabolism

- 2 Hydrogen peroxide => 2 H2O + O2 in the cytosol. Catalase (EC 1.11.1.21, 1.11.1.6), no gene assigned.
- 2 H+ + 2 Superoxide anion => Hydrogen peroxide + O2 in the cytosol. Superoxide dismutase (EC 1.15.1.1), no gene assigned.
Subsystem: ROS Detoxification

- 2-Dehydro-3-deoxy-D-gluconate [extraorganism] + H+ [extraorganism] <=> H+ [cytosol] + 2-Dehydro-3-deoxy-D-gluconate [cytosol]. 2-dehydro-3-deoxy-D-gluconate transport via proton symport, reversible, no gene assigned.
Subsystem: Secondary transporters

- L-Glutamate 1-semialdehyde => 5-Amino-4-oxopentanoate in the cytosol. G1SATi, no gene assigned.
Subsystem: Heme synthesis

- D-Glucose 1-phosphate + H+ + UTP C9H11N2O15P3 <=> UDPglucose + Diphosphate in the cytosol. GALU, no gene assigned.
Subsystem: Galactose metabolism

- CO2 + H2O <=> H+ + Bicarbonate in the cytosol. HCO3 equilibration reaction (EC 4.2.1.1), no gene assigned.
Subsystem: Butanoate metabolism

- Hydrogen [cytosol] + 2 H+ [cytosol] + Menaquinone 8 [cytosol] => 2 H+ [extraorganism] + Menaquinol 8 [cytosol]. Hydrogenase (menaquinone8: 2 protons), no gene assigned.
Subsystem: Energy Metabolism

- Chorismate => Isochorismate in the cytosol. ICHORSi, no gene assigned.
Subsystem: Ubiquinone and other terpenoid-quinone biosynthesis

- Dihydroxyacetone phosphate => Methylglyoxal + Phosphate in the cytosol. Methylglyoxal synthase (EC 4.2.3.3), no gene assigned.
- Reduced glutathione + Methylglyoxal => (R)-S-Lactoylglutathione in the cytosol. Lactoylglutathione lyase (EC 4.4.1.5), no gene assigned.
Subsystem: Methylglyoxal Metabolism

- 2-C-methyl-D-erythritol 2,4-cyclodiphosphate + H+ => H2O + 1-hydroxy-2-methyl-2-(E)-butenyl 4-diphosphate in the cytosol. 2C-methyl-D-erythritol 2,4 cyclodiphosphate dehydratase, no gene assigned.
Subsystem: Polyprenyl Metabolism

- Cis-2-Methylaconitate + H2O => Methylisocitrate in the cytosol. MICITD, no gene assigned.
Subsystem: Propanoate metabolism

- 4.5 H+ [cytosol] + NADH [cytosol] + Ubiquinone-8 [cytosol] => 3.5 H+ [extraorganism] + NAD+ [cytosol] + Ubiquinol-8 [cytosol]. NADH dehydrogenase (ubiquinone-8 & 3.5 protons) (EC 1.6.5.3), no gene assigned.
Subsystem: Oxidoreduction of electron transfer metabolites

- O2 + Pyridoxine 5'-phosphate <=> Hydrogen peroxide + Pyridoxal 5'-phosphate in the cytosol. PDX5PO, no gene assigned.
Subsystem: Vitamin B6 metabolism

- H2O + O2 + Phenethylamine => Hydrogen peroxide + Ammonium + Phenylacetaldehyde in the cytosol. Phenethylamine oxidase (EC 1.4.3.21, 1.4.3.22, 1.4.3.4), no gene assigned.
Subsystem: Phenylalanine metabolism

- Undecaprenyl-diphospho-N-acetylmuramoyl-(N-acetylglucosamine)-L-ala-D-glu-meso-2,6-diaminopimeloyl-D-ala-D-ala => H+ + Peptidoglycan subunit of Escherichia coli + Undecaprenyl diphosphate in the cytosol. Peptidoglycan subunit synthesis, no gene assigned.
Subsystem: Peptidoglycan Metabolism

- 5-amino-1-(5-phospho-D-ribosyl)imidazole-4-carboxylate + asp-L + ATP C10H12N5O13P3 <=> ADP C10H12N5O10P2 + H+ + Phosphate + (S)-2-[5-Amino-1-(5-phospho-D-ribosyl)imidazole-4-carboxamido]succinate in the cytosol. PRASCS, no gene assigned.
Subsystem: Purine synthesis

- H+ [extraorganism] + L-Rhamnose [extraorganism] => H+ [cytosol] + L-Rhamnose [cytosol]. L-rhamnose transport via proton symport, no gene assigned.
Subsystem: Fructose and mannose metabolism

- Phosphoenolpyruvate [cytosol] + sbt-D [extraorganism] => D-Sorbitol 6-phosphate [cytosol] + Pyruvate [cytosol]. D-sorbitol transport via PEP:Pyr PTS, no gene assigned.
Subsystem: PEP-dependent transporter

- ATP C10H12N5O13P3 + H2O + Selenide => Selenophosphate + Phosphate + AMP C10H12N5O7P in the cytosol. Selenophosphate synthase (EC 2.7.9.3), no gene assigned.
Subsystem: Selenoamino acid metabolism

- ATP C10H12N5O13P3 [cytosol] + H2O [cytosol] + Succinate [extraorganism] => ADP C10H12N5O10P2 [cytosol] + Succinate [cytosol] + H+ [cytosol] + Phosphate [cytosol]. Succinate transport via ABC system, no gene assigned.
Subsystem: SUCC transport

- Fumarate [extraorganism] + Succinate [cytosol] <=> Succinate [extraorganism] + Fumarate [cytosol]. Succinate:fumarate antiporter, no gene assigned.
Subsystem: FUM transport

- ATP C10H12N5O13P3 + Thiamin <=> ADP C10H12N5O10P2 + H+ + Thiamin monophosphate in the cytosol. TMKr, no gene assigned.
Subsystem: Thiamine metabolism

- H2O + Trehalose => 2 glc-D in the extraorganism. Alpha,alpha-trehalase (EC 3.2.1.28), no gene assigned.
Subsystem: Starch and sucrose metabolism